Photobacterium_sp_A22_bc66_testmultiplegenomes (TheMEMOLab/SalmonMicrobialGenomeAtlas_SMGA): Biotin metabolism
Organism: an organism or community that the file does not name
7 reactions and 6 genes.

1. adenosylmethionine-8-amino-7-oxononanoate transaminase (AMAOTr), EC 2.6.1.62
   8-Amino-7-oxononanoate + S-Adenosyl-L-methionine <=> S-Adenosyl-4-methylthio-2-oxobutanoate + 7,8-Diaminononanoate  (cytosol)
   Genes: Photobacterium_sp._A22_bc66__testmultiplegenomes.RAST.CDS.1644

2. dethiobiotin synthase (DBTS), EC 6.3.3.3
   ATP + CO2 + 7,8-Diaminononanoate => ADP + Dethiobiotin + 3 H+ + phosphate  (cytosol)
   Genes: Photobacterium_sp._A22_bc66__testmultiplegenomes.RAST.CDS.1647

3. biotin-[acetyl-CoA-carboxylase] ligase, irreversible (BACCLi)
   Biotinyl-5-AMP + Diphosphate => ATP + Biotin + H+  (cytosol)
   Genes: Photobacterium_sp._A22_bc66__testmultiplegenomes.RAST.CDS.215

4. Biotin sulfoxide reductase (BSORx)
   d-biotin d-sulfoxide + H+ + NADH => Biotin + H2O + NAD+  (cytosol)
   Genes: Photobacterium_sp._A22_bc66__testmultiplegenomes.RAST.CDS.4621 or Photobacterium_sp._A22_bc66__testmultiplegenomes.RAST.CDS.4621 or Photobacterium_sp._A22_bc66__testmultiplegenomes.RAST.CDS.4621

5. Biotin sulfoxide reductase (BSORy), EC 1.-.-.-
   d-biotin d-sulfoxide + H+ + NADPH => Biotin + H2O + NADP+  (cytosol)
   Genes: Photobacterium_sp._A22_bc66__testmultiplegenomes.RAST.CDS.4621 or Photobacterium_sp._A22_bc66__testmultiplegenomes.RAST.CDS.4621

6. Holocarboxylase Synthestase (Biotin Protein Ligase) (BTNPL)
   Apocarboxylase (Lys residue) + Biotinyl-5-AMP => AMP + Holocarboxylase (biotin covalent bound to Lys residue of apoC) + H+  (cytosol)
   Genes: Photobacterium_sp._A22_bc66__testmultiplegenomes.RAST.CDS.215

7. biotin-carboxyl-carrier-protein:carbon-dioxide ligase (ADP-forming) (BTNCLi)
   Holocarboxylase (biotin covalent bound to Lys residue of apoC) + ATP + Bicarbonate => ADP + Carboxybiotin-carboxyl-carrier protein + H+ + phosphate  (cytosol)
   Genes: Photobacterium_sp._A22_bc66__testmultiplegenomes.RAST.CDS.215 and Photobacterium_sp._A22_bc66__testmultiplegenomes.RAST.CDS.181 and Photobacterium_sp._A22_bc66__testmultiplegenomes.RAST.CDS.182